One subsystem of testcomputeFluxSplitsData (opencobra/cobratoolbox), a genome-scale metabolic model of Homo sapiens: 6 reactions and 6 genes.

reaction | equation | compartment | EC | gene rule | PMID
Tetrahydrobiopterin-4A-Carbinolamine Dehydratase | 4A-Hydroxytetrahydrobiopterin → H2O + 6,7-Dihydrobiopterin | cytosol | 4.2.1.96 | PCBD1 or PCBD1 | 10727395
6, 7-Dihydropteridine Reductase | H+ + NADH + 6,7-Dihydrobiopterin → NAD+ + 5,6,7,8-Tetrahydrobiopterin | cytosol | 1.5.1.34 | QDPR | 10727395, 10727948
L-Phenylalanine, Tetrahydrobiopterin:Oxygen Oxidoreductase (4-Hydroxylating) Phenylalanine, Tyrosine And Tryptophan Biosynthesis | Oxygen + 5,6,7,8-Tetrahydrobiopterin + L-Phenylalanine → H2O + 6,7-Dihydrobiopterin + L-Tyrosine | cytosol | 1.14.16.1 | PAH | 3298976, 4074362
GTP Cyclohydrolase I | H2O + GTP → H+ + Formate + 7,8-Dihydroneopterin 3-Triphosphate | cytosol | 3.5.4.16 | GCH1 | 10727395
6-Pyruvoyltetrahydropterin Synthase | 7,8-Dihydroneopterin 3-Triphosphate → Triphosphate + 6-Pyruvoyl-5,6,7,8-Tetrahydropterin | cytosol | 4.2.3.12 | PTS | 10727395
Sepiapterin Reductase | 2 H+ + 2 NADPH + 6-Pyruvoyl-5,6,7,8-Tetrahydropterin → 2 NADP+ + 5,6,7,8-Tetrahydrobiopterin | cytosol | 1.1.1.153 | SPR | 10727395

Subsystem: Tetrahydrobiopterin metabolism